Ubiquinone and other terpenoid-quinone biosynthesis in Salmonella enterica subsp enterica serovar Paratyphi A str ZJ98 53
Subsystem of AGORA2 Salmonella enterica subsp enterica serovar Paratyphi A str ZJ98 53, a genome-scale metabolic model of Salmonella enterica subsp enterica serovar Paratyphi A str ZJ98 53, version 2.01. It holds 24 reactions and 18 genes.

- 2-Octaprenyl-3-methyl-6-methoxy-1,4-benzoquinone + NADPH + O2 → H2O + NADP+ + 2-Octaprenyl-3-methyl-5-hydroxy-6-methoxy-1,4-benzoquinone in the cytosol. oxidoreductase (EC 1.14.13.-), encoded by 1072572.3.3020_16.peg. MetaNetX MNXR60025.
- S-Adenosyl-L-methionine + 2-Octaprenyl-3-methyl-5-hydroxy-6-methoxy-1,4-benzoquinone ⇌ S-Adenosyl-L-homocysteine + Ubiquinone-8 in the cytosol. 3-demethylubiquinone-9 3-o-methyltransferase (EC 2.1.1.64), encoded by 1072572.3.4521_11.peg or 1072572.3.4521_11.peg or 1072572.3.569_11.peg or 1072572.3.569_11.peg. MetaNetX MNXR85363.
- 2-Demethylmenaquinone 8 + S-Adenosyl-L-methionine ⇌ S-Adenosyl-L-homocysteine + H+ + Menaquinone 8 in the cytosol. S-adenosylmethione:2-demthylmenaquinone methyltransferase (menaquinone 8), encoded by 1072572.3.3958.peg. MetaNetX MNXR68360.
- 2-Demethylmenaquinol 8 + S-Adenosyl-L-methionine → S-Adenosyl-L-homocysteine + H+ + Menaquinol 8 in the cytosol. S-adenosylmethione:2-demthylmenaquinole methyltransferase (menaquinone 8) (EC 2.1.1.163), no gene assigned. MetaNetX MNXR710.
- chorismate → 4-hydroxybenzoate + Pyruvate in the cytosol. Chorismate pyruvate lyase (EC 4.1.3.40), encoded by 1072572.3.4233_1.peg. MetaNetX MNXR1161.
- 4-hydroxybenzoate + all-trans-Octaprenyl diphosphate → 3-Octaprenyl-4-hydroxybenzoate + Diphosphate in the cytosol. Hydroxybenzoate octaprenyltransferase (EC 2.5.1.39), encoded by 1072572.3.4234_4.peg. MetaNetX MNXR55621.
- 3-Octaprenyl-4-hydroxybenzoate + H+ → 2-Octaprenylphenol + CO2 in the cytosol. Octaprenyl-hydroxybenzoate decarboxylase (EC 4.1.1.-), encoded by 1072572.3.3966_6.peg. MetaNetX MNXR3978.
- 2-Octaprenylphenol + H+ + NADPH + O2 → 2-Octaprenyl-6-hydroxyphenol + H2O + NADP+ in the cytosol. R04987 (EC 1.14.13.-), encoded by 1072572.3.2153.peg. MetaNetX MNXR15867.
- 2-Octaprenyl-6-hydroxyphenol + S-Adenosyl-L-methionine → 2-Octaprenyl-6-methoxyphenol + S-Adenosyl-L-homocysteine + H+ in the cytosol. 2-octaprenyl-6-hydroxyphenol methylase (EC 2.1.1.222, 2.1.1.64), encoded by 1072572.3.4521_11.peg or 1072572.3.4521_11.peg or 1072572.3.569_11.peg or 1072572.3.569_11.peg. MetaNetX MNXR3953.
- 2-Octaprenyl-6-methoxyphenol + O2 → 2-Octaprenyl-6-methoxy-1,4-benzoquinone + H2O in the cytosol. 2-octaprenyl-6-methoxyphenol hydroxylase (EC 1.14.13.-), encoded by 1072572.3.3022.peg. MetaNetX MNXR80794.
- 2-Octaprenyl-6-methoxyphenol + 2 ATP + 3 H2O + NAD+ → 2-Octaprenyl-6-methoxy-1,4-benzoquinol + 2 ADP + 3 H+ + NADH + 2 phosphate in the cytosol. 2-octaprenyl-6-methoxyphenol hydroxylase (anaerobic) (EC 1.14.13.-), no gene assigned.
- 2-Octaprenyl-6-methoxy-1,4-benzoquinol + S-Adenosyl-L-methionine → 2-Octaprenyl-3-methyl-6-methoxy- 1,4-benzoquinol + S-Adenosyl-L-homocysteine + H+ in the cytosol. 2-Octaprenyl-6-methoxy-benzoquinol methylase (EC 2.1.1.201), no gene assigned. MetaNetX MNXR69584.
- 2-Octaprenyl-3-methyl-6-methoxy- 1,4-benzoquinol + 2 ATP + 3 H2O + NAD+ → 2-Octaprenyl-3-methyl-5-hydroxy-6-methoxy-1,4-benzoquinol + 2 ADP + 3 H+ + NADH + 2 phosphate in the cytosol. 2-Octaprenyl-3-methyl-6-methoxy-1,4-benzoquinol hydroxylase (anaerobic) (EC 1.14.13.-), no gene assigned. MetaNetX MNXR69587.
- 2-Octaprenyl-3-methyl-5-hydroxy-6-methoxy-1,4-benzoquinol + S-Adenosyl-L-methionine → S-Adenosyl-L-homocysteine + H+ + Ubiquinol-8 in the cytosol. 3-Dimethylubiquinonol 3-methyltransferase (EC 2.1.1.64), no gene assigned. MetaNetX MNXR1632.
- 2-Octaprenylphenol + 2 ATP + 3 H2O + NAD+ → 2-Octaprenyl-6-hydroxyphenol + 2 ADP + 3 H+ + NADH + 2 phosphate in the cytosol. 2-Octaprenylphenol hydroxylase (anaerobic), no gene assigned. MetaNetX MNXR3981.
- chorismate ⇌ Isochorismate in the cytosol. isochorismate synthase (EC 5.4.99.6), encoded by 1072572.3.534.peg. MetaNetX MNXR3070.
- 2-Oxoglutarate + H+ + Isochorismate → 2-Succinyl-5-enolpyruvyl-6-hydroxy-3-cyclohexene-1-carboxylate + CO2 in the cytosol. 2-succinyl-5-enolpyruvyl-6-hydroxy-3-cyclohexene-1-carboxylic-acid synthase (EC 2.2.1.9), encoded by 1072572.3.535.peg. MetaNetX MNXR57284.
- 2-Succinyl-5-enolpyruvyl-6-hydroxy-3-cyclohexene-1-carboxylate → 2-Succinyl-6-hydroxy-2,4-cyclohexadiene-1-carboxylate + Pyruvate in the cytosol. 2-succinyl-6-hydroxy-2,4-cyclohexadiene-1-carboxylate synthase (EC 4.2.99.20), encoded by 1072572.3.536.peg. MetaNetX MNXR57288.
- 2-Succinyl-6-hydroxy-2,4-cyclohexadiene-1-carboxylate → H2O + o-Succinylbenzoate in the cytosol. O-succinylbenzoate-CoA synthase (EC 4.2.1.-), encoded by 1072572.3.538.peg. MetaNetX MNXR4945.
- ATP + CoA + o-Succinylbenzoate → AMP + Diphosphate + O-Succinylbenzoyl-CoA in the cytosol. o-succinylbenzoate-CoA ligase (EC 6.2.1.26), encoded by 1072572.3.539.peg. MetaNetX MNXR4944.
- H+ + O-Succinylbenzoyl-CoA → 1,4-Dihydroxy-2-naphthoyl-CoA + H2O in the cytosol. 1,4-dihydroxy-2-naphthoyl-CoA synthase, encoded by ZJSPA_RS09370.
- 1,4-Dihydroxy-2-naphthoyl-CoA + H2O → CoA + 1,4-Dihydroxy-2-naphthoate + H+ in the cytosol. 1,4-dihydroxy-2-naphthoyl-CoA hydrolase, encoded by 1072572.3.1544.peg.
- 1,4-Dihydroxy-2-naphthoate + all-trans-Octaprenyl diphosphate → 2-Demethylmenaquinone 8 + CO2 + H+ + Diphosphate in the cytosol. 1,4-dihydroxy-2-naphthoate octaprenyltransferase, encoded by 1072572.3.4124.peg.
- O-Succinylbenzoyl-CoA → CoA + 1,4-Dihydroxy-2-naphthoate in the cytosol. naphthoate synthase (EC 4.1.3.36), encoded by 1072572.3.537.peg. MetaNetX MNXR3857.

Genes: 1072572.3.3020_16.peg, 1072572.3.3022.peg, 1072572.3.3958.peg, 1072572.3.4233_1.peg, 1072572.3.4124.peg, ZJSPA_RS09370, 1072572.3.4521_11.peg, 1072572.3.569_11.peg, 1072572.3.4234_4.peg, 1072572.3.534.peg, 1072572.3.1544.peg, 1072572.3.2153.peg, 1072572.3.537.peg, 1072572.3.3966_6.peg, 1072572.3.535.peg, 1072572.3.536.peg, 1072572.3.539.peg, 1072572.3.538.peg